One subsystem of Lactobacillus sp. UMNPBX13 (Tjmoutinho/Lactobacillus), a genome-scale metabolic model of Lactobacillus sp. UMNPBX13: 8 reactions and 13 genes.
The model file names no subsystems; reactions are grouped by the subsystem or pathway that their identifiers have in BiGG, VMH, KEGG or MetaCyc, so a group may be only a fragment of its pathway.

- Pyruvate + D-methylmalonyl-CoA <=> Oxaloacetate + Propionyl-CoA in the cytosol. (S)-2-Methyl-3-oxopropanoyl-CoA:pyruvate carboxyltransferase (EC 2.1.3.1), encoded by 2042034_._3_._peg_._1216.
- Pyruvate + Malonyl-CoA <=> Acetyl-CoA + Oxaloacetate in the cytosol. Malonyl-CoA:pyruvate carboxytransferase (EC 2.1.3.1), encoded by 2042034_._3_._peg_._1216.
- Phosphate + Propionyl-CoA <=> CoA + Propionyl phosphate in the cytosol. propanoyl-CoA:phosphate propanoyltransferase (EC 2.3.1.-, 2.3.1.222, 2.3.1.8), encoded by 2042034_._3_._peg_._328.
- ATP + Propionate <=> ADP + Propionyl phosphate in the cytosol. ATP:propanoate phosphotransferase (EC 2.7.2.1, 2.7.2.15), encoded by 2042034_._3_._peg_._132.
- NADP + CoA + 3-Oxopropanoate <=> NADPH + H+ + Malonyl-CoA in the cytosol. 3-oxopropanoate:NADP+ oxidoreductase (CoA-malonylating) (EC 1.2.1.-, 1.2.1.18, 1.2.1.75), encoded by 2042034_._3_._peg_._1437 or 2042034_._3_._peg_._546.
- NADH + H+ + Propanal <=> NAD + Optal in the cytosol. Propane-1,3-diol:NAD+ 1-oxidoreductase (EC 1.1.1.1, 1.1.1.202), encoded by 2042034_._3_._peg_._908.
- NAD + 2-Hydroxybutyrate <=> NADH + H+ + 2-Oxobutyrate in the cytosol. 2-Hydroxybutyrate:NAD+ oxidoreductase (EC 1.1.1.27), encoded by 2042034_._3_._peg_._1278 or 2042034_._3_._peg_._1367 or 2042034_._3_._peg_._1898 or 2042034_._3_._peg_._1919 or 2042034_._3_._peg_._448 or 2042034_._3_._peg_._567 or 2042034_._3_._peg_._757.
- CoA + 2-Oxobutyrate => Formate + Propionyl-CoA in the cytosol. propanoyl-CoA:formate C-propanoyltransferase (EC 2.3.1.-, 2.3.1.54), no gene assigned.

Subsystem: Propanoate metabolism